One subsystem of SRR9206208.asm1 (Gibbons-Lab/2021_microbiome_course_data), a genome-scale metabolic model of an organism or community that the file does not name: 5 reactions and 9 genes.
The model file names no subsystems; reactions are grouped by the subsystem or pathway that their identifiers have in BiGG, VMH, KEGG or MetaCyc, so a group may be only a fragment of its pathway.

1. FRD5, EC 1.3.99.1
   Fumarate + Menaquinol 6 -> Menaquinone 6 + Succinate  (cytosol)
   MetaNetX MNXR99640

2. 2-oxoglutarate synthase (rev), EC 1.2.7.3
   2-Oxoglutarate + CoA + Oxidized ferredoxin -> H+ + CO2 + Reduced ferredoxin + Succinyl-CoA  (cytosol)
   Genes: k141_36_37 and k141_36_38
   MetaNetX MNXR102196

3. Pyruvate carboxylase, EC 6.4.1.1
   ATP + Bicarbonate + Pyruvate -> ADP + H+ + Oxaloacetate + Phosphate  (cytosol)
   Genes: k141_37_15 or k141_88_39 or k141_89_72 or k141_89_73 or (k141_37_15 and k141_89_73)
   Rhea 20844, 20845; KEGG R00344; MetaNetX MNXR102391

4. Pyruvate dehydrogenase (dihydrolipoamide dehydrogenase) reversible, EC 1.8.1.4
   Dihydrolipoamide + NAD+ -> H+ + Lipoamide + NADH  (cytosol)
   Genes: k141_69_29 or k141_76_30 or k141_90_134
   Rhea 33059, 33060; KEGG R01698; MetaNetX MNXR100066

5. Oxoglutarate dehydrogenase (lipoamide), EC 1.2.4.2
   2-Oxoglutarate + H+ + Lipoamide <-> CO2 + S Succinyldihydrolipoamide  (cytosol)
   MetaNetX MNXR95657

Subsystem: TCA cycle